One subsystem of Lactobacillus aviarius strain UMNLAv4 (Tjmoutinho/Lactobacillus), a genome-scale metabolic model of Ligilactobacillus aviarius: 22 reactions and 26 genes.
The model file names no subsystems; reactions are grouped by the subsystem or pathway that their identifiers have in BiGG, VMH, KEGG or MetaCyc, so a group may be only a fragment of its pathway.

1. ITP:oxaloacetate carboxy-lyase (adding ITP; phosphoenolpyruvate-forming), EC 4.1.1.32
   Oxaloacetate + ITP <=> CO2 + Phosphoenolpyruvate + IDP  (cytosol)
   Genes: 1606__SBML_DOT7SBML_DOT__peg_._926

2. ATP:pyruvate 2-O-phosphotransferase, EC 2.7.1.40
   ATP + Pyruvate <=> ADP + Phosphoenolpyruvate + H+  (cytosol)
   Genes: 1606__SBML_DOT7SBML_DOT__peg_._1465

3. 2-phospho-D-glycerate hydro-lyase (phosphoenolpyruvate-forming), EC 4.2.1.11
   2-Phospho-D-glycerate <=> H2O + Phosphoenolpyruvate  (cytosol)
   Genes: 1606__SBML_DOT7SBML_DOT__peg_._423 or 1606__SBML_DOT7SBML_DOT__peg_._654

4. Salicin 6-phosphate glucohydrolase, EC 3.2.1.86
   H2O + Salicin-6P => beta-D-Glucose 6-phosphate + Saligenin  (cytosol)
   Genes: (1606__SBML_DOT7SBML_DOT__peg_._592 or 1606__SBML_DOT7SBML_DOT__peg_._617) or (1606__SBML_DOT7SBML_DOT__peg_._592 or 1606__SBML_DOT7SBML_DOT__peg_._617)

5. beta-D-Glucose 6-phosphate ketol-isomerase, EC 5.3.1.9
   beta-D-Glucose 6-phosphate <=> D-fructose-6-phosphate  (cytosol)
   Genes: 1606__SBML_DOT7SBML_DOT__peg_._713

6. ATP:beta-D-glucose 6-phosphotransferase, EC 2.7.1.1, 2.7.1.2
   ATP + beta-D-Glucose <=> ADP + H+ + beta-D-Glucose 6-phosphate  (cytosol)
   Genes: 1606__SBML_DOT7SBML_DOT__peg_._917

7. alpha-D-Glucose 6-phosphate ketol-isomerase, EC 5.1.3.15, 5.3.1.9
   D-glucose-6-phosphate <=> beta-D-Glucose 6-phosphate  (cytosol)
   Genes: 1606__SBML_DOT7SBML_DOT__peg_._713

8. D-Glyceraldehyde-3-phosphate:NAD+ oxidoreductase(phosphorylating), EC 1.2.1.12, 1.2.1.59
   NAD + Phosphate + Glyceraldehyde3-phosphate <=> NADH + H+ + 1,3-Bisphospho-D-glycerate  (cytosol)
   Genes: 1606__SBML_DOT7SBML_DOT__peg_._420 or 1606__SBML_DOT7SBML_DOT__peg_._671 or 1606__SBML_DOT7SBML_DOT__peg_._845

9. ATP:3-phospho-D-glycerate 1-phosphotransferase, EC 2.7.2.3
   ATP + 3-Phosphoglycerate <=> ADP + 1,3-Bisphospho-D-glycerate  (cytosol)
   Genes: 1606__SBML_DOT7SBML_DOT__peg_._421

10. 3-phospho-D-glycerate 1,2-phosphomutase, EC 5.4.2.1, 5.4.2.4
   H+ + 1,3-Bisphospho-D-glycerate <=> DPG  (cytosol)
   Genes: 1606__SBML_DOT7SBML_DOT__peg_._722

11. GTP:oxaloacetate carboxy-lyase (adding GTP;phosphoenolpyruvate-forming), EC 4.1.1.32
   Oxaloacetate + GTP => CO2 + GDP + Phosphoenolpyruvate  (cytosol)
   Genes: 1606__SBML_DOT7SBML_DOT__peg_._926

12. (S)-Lactate:NAD+ oxidoreductase, EC 1.1.1.27
   NAD + L-Lactate <=> NADH + Pyruvate + H+  (cytosol)
   Genes: 1606__SBML_DOT7SBML_DOT__peg_._38 or 1606__SBML_DOT7SBML_DOT__peg_._38

13. pyruvate:thiamin diphosphate acetaldehydetransferase (decarboxylating), EC 1.2.4.1, 2.2.1.6, 4.1.1.1
   Pyruvate + TPP + H+ => CO2 + 2-Hydroxyethyl-ThPP  (cytosol)
   Genes: 1606__SBML_DOT7SBML_DOT__peg_._618 or (1606__SBML_DOT7SBML_DOT__peg_._952 and 1606__SBML_DOT7SBML_DOT__peg_._953) or 1606__SBML_DOT7SBML_DOT__peg_._618

14. 2-(alpha-Hydroxyethyl)thiamine diphosphate:lipoamide, EC 1.2.4.1
   Lipoamide + 2-Hydroxyethyl-ThPP <=> TPP + S-Acetyldihydrolipoamide  (cytosol)
   Genes: 1606__SBML_DOT7SBML_DOT__peg_._952 and 1606__SBML_DOT7SBML_DOT__peg_._953

15. rxn00544, EC 4.1.1.1
   TPP + Acetaldehyde <=> 2-Hydroxyethyl-ThPP  (cytosol)
   Genes: 1606__SBML_DOT7SBML_DOT__peg_._618 or 1606__SBML_DOT7SBML_DOT__peg_._618

16. acetyl-CoA:enzyme N6-(dihydrolipoyl)lysine S-acetyltransferase, EC 2.3.1.12
   Acetyl-CoA + Dihydrolipoamide <=> CoA + S-Acetyldihydrolipoamide  (cytosol)
   Genes: 1606__SBML_DOT7SBML_DOT__peg_._954

17. D-glyceraldehyde-3-phosphate aldose-ketose-isomerase, EC 5.3.1.1
   Glyceraldehyde3-phosphate <=> Glycerone-phosphate  (cytosol)
   Genes: 1606__SBML_DOT7SBML_DOT__peg_._422

18. Arbutin 6-phosphate glucohydrolase, EC 3.2.1.86
   H2O + Arbutin-6P => Quinol + beta-D-Glucose 6-phosphate  (cytosol)
   Genes: (1606__SBML_DOT7SBML_DOT__peg_._592 or 1606__SBML_DOT7SBML_DOT__peg_._617) or (1606__SBML_DOT7SBML_DOT__peg_._592 or 1606__SBML_DOT7SBML_DOT__peg_._617)

19. 2-Phospho-D-glycerate 2,3-phosphomutase, EC 5.4.2.1, 5.4.2.11, 5.4.2.12
   2-Phospho-D-glycerate <=> 3-Phosphoglycerate  (cytosol)
   Genes: 1606__SBML_DOT7SBML_DOT__peg_._1017 or 1606__SBML_DOT7SBML_DOT__peg_._1072 or 1606__SBML_DOT7SBML_DOT__peg_._446

20. Ethanol:NAD+ oxidoreductase, EC 1.1.1.1, 1.1.1.71
   NAD + Ethanol <=> NADH + H+ + Acetaldehyde  (cytosol)
   Genes: (1606__SBML_DOT7SBML_DOT__peg_._571 or 1606__SBML_DOT7SBML_DOT__peg_._572) or (1606__SBML_DOT7SBML_DOT__peg_._571 or 1606__SBML_DOT7SBML_DOT__peg_._572)

21. alpha-D-Glucose 1-phosphate 1,6-phosphomutase, EC 5.4.2.2, 5.4.2.5
   Glucose-1-phosphate <=> D-glucose-6-phosphate  (cytosol)
   Genes: 1606__SBML_DOT7SBML_DOT__peg_._44

22. D-glucose 1-epimerase, EC 5.1.3.3
   D-Glucose <=> beta-D-Glucose  (cytosol)
   Genes: 1606__SBML_DOT7SBML_DOT__peg_._1076

Subsystem: Glycolysis / Gluconeogenesis